A KEGG organism pathway
Organism: Mycobacterium tuberculosis variant microti (Prokaryotes > Bacteria > Actinomycetota > Mycobacterium)
Derived from the reference map by orthology, which does not show that the pathway is active here.

## Reaction sequence 1
(1) D-Glyceraldehyde 3-phosphate + Pyruvate <=> 1-Deoxy-D-xylulose 5-phosphate. Pyruvate + D-Glyceraldehyde 3-phosphate <=> 1-Deoxy-D-xylulose 5-phosphate + CO2 (R05636, EC 2.2.1.7). Catalysed by 1-deoxy-D-xylulose-5-phosphate synthase: RN08_2967, RN08_3728.
(2) 1-Deoxy-D-xylulose 5-phosphate => 2-C-Methyl-D-erythritol 4-phosphate. 2-C-Methyl-D-erythritol 4-phosphate + NADP+ <=> 1-Deoxy-D-xylulose 5-phosphate + NADPH + H+ (R05688, EC 1.1.1.267). Catalysed by 1-deoxy-D-xylulose-5-phosphate reductoisomerase: RN08_3165.
(3) 2-C-Methyl-D-erythritol 4-phosphate => 4-(Cytidine 5'-diphospho)-2-C-methyl-D-erythritol. 2-C-Methyl-D-erythritol 4-phosphate + CTP <=> 4-(Cytidine 5'-diphospho)-2-C-methyl-D-erythritol + Diphosphate (R05633, EC 2.7.7.60). Catalysed by 2-C-methyl-D-erythritol 4-phosphate cytidylyltransferase: RN08_3960.
(4) 4-(Cytidine 5'-diphospho)-2-C-methyl-D-erythritol => 2-Phospho-4-(cytidine 5'-diphospho)-2-C-methyl-D-erythritol. 4-(Cytidine 5'-diphospho)-2-C-methyl-D-erythritol + ATP <=> 2-Phospho-4-(cytidine 5'-diphospho)-2-C-methyl-D-erythritol + ADP (R05634, EC 2.7.1.148). Catalysed by 4-diphosphocytidyl-2-C-methyl-D-erythritol kinase: RN08_1131.
(5) 2-Phospho-4-(cytidine 5'-diphospho)-2-C-methyl-D-erythritol => 2-C-Methyl-D-erythritol 2,4-cyclodiphosphate. 2-Phospho-4-(cytidine 5'-diphospho)-2-C-methyl-D-erythritol <=> 2-C-Methyl-D-erythritol 2,4-cyclodiphosphate + CMP (R05637, EC 4.6.1.12). Catalysed by 2-C-methyl-D-erythritol 2,4-cyclodiphosphate synthase: RN08_3959.
(6) 2-C-Methyl-D-erythritol 2,4-cyclodiphosphate => 1-Hydroxy-2-methyl-2-butenyl 4-diphosphate. 2-C-Methyl-D-erythritol 2,4-cyclodiphosphate + 2 Reduced ferredoxin <=> 1-Hydroxy-2-methyl-2-butenyl 4-diphosphate + H2O + 2 Oxidized ferredoxin (R08689, EC 1.17.7.1). Catalysed by (E)-4-hydroxy-3-methylbut-2-enyl-diphosphate synthase: RN08_3163. Alternatively: 1-Hydroxy-2-methyl-2-butenyl 4-diphosphate + H2O + Oxidized flavodoxin <=> 2-C-Methyl-D-erythritol 2,4-cyclodiphosphate + Reduced flavodoxin (R10859, EC 1.17.7.3). Catalysed by (E)-4-hydroxy-3-methylbut-2-enyl-diphosphate synthase: RN08_3163.
(7) 1-Hydroxy-2-methyl-2-butenyl 4-diphosphate => Isopentenyl diphosphate. 1-Hydroxy-2-methyl-2-butenyl 4-diphosphate + 2 Reduced ferredoxin + 2 H+ <=> Isopentenyl diphosphate + 2 Oxidized ferredoxin + H2O (R05884, EC 1.17.7.4). Catalysed by 4-hydroxy-3-methylbut-2-en-1-yl diphosphate reductase: RN08_1246, RN08_3729.
(8) Isopentenyl diphosphate <=> Dimethylallyl diphosphate (R01123, EC 5.3.3.2). Catalysed by isopentenyl-diphosphate Delta-isomerase: RN08_1939.

## Reaction sequence 2
(1) Dimethylallyl diphosphate + Isopentenyl diphosphate => Geranyl diphosphate. Dimethylallyl diphosphate + Isopentenyl diphosphate <=> Diphosphate + Geranyl diphosphate (R01658, EC 2.5.1.1). Catalysed by geranylgeranyl diphosphate synthase, type I: RN08_2410, RN08_3730, RN08_3749.
(2) Geranyl diphosphate + Isopentenyl diphosphate => trans,trans-Farnesyl diphosphate. Geranyl diphosphate + Isopentenyl diphosphate <=> Diphosphate + trans,trans-Farnesyl diphosphate (R02003, EC 2.5.1.10). Catalysed by geranylgeranyl diphosphate synthase, type I: RN08_2410, RN08_3730, RN08_3749.
(3) trans,trans-Farnesyl diphosphate + Isopentenyl diphosphate => Geranylgeranyl diphosphate. trans,trans-Farnesyl diphosphate + Isopentenyl diphosphate <=> Diphosphate + Geranylgeranyl diphosphate (R02061, EC 2.5.1.29). Catalysed by geranylgeranyl diphosphate synthase, type I: RN08_2410, RN08_3730, RN08_3749.

## Further reactions
  Acetyl-CoA <=> Acetoacetyl-CoA. 2 Acetyl-CoA <=> CoA + Acetoacetyl-CoA (R00238, EC 2.3.1.9). Catalysed by acetyl-CoA C-acetyltransferase: RN08_0275, RN08_0955, RN08_1018, RN08_1206, RN08_1482, RN08_2072, RN08_3898.
  Geranyl diphosphate + Isopentenyl diphosphate => 2-cis,6-trans-Farnesyl diphosphate. Geranyl diphosphate + Isopentenyl diphosphate <=> 2-cis,6-trans-Farnesyl diphosphate + Diphosphate (R08528, EC 2.5.1.68). Catalysed by short-chain Z-isoprenyl diphosphate synthase: RN08_1217.
  2-cis,6-trans-Farnesyl diphosphate => trans,octacis-Decaprenyl diphosphate. 2-cis,6-trans-Farnesyl diphosphate + 7 Isopentenyl diphosphate <=> trans,octacis-Decaprenyl diphosphate + 7 Diphosphate (R09244, EC 2.5.1.86). Catalysed by trans,polycis-decaprenyl diphosphate synthase: RN08_2617.
  1-Hydroxy-2-methyl-2-butenyl 4-diphosphate => Dimethylallyl diphosphate. Dimethylallyl diphosphate + 2 Oxidized ferredoxin + H2O <=> 1-Hydroxy-2-methyl-2-butenyl 4-diphosphate + 2 Reduced ferredoxin + 2 H+ (R08210, EC 1.17.7.4). Catalysed by 4-hydroxy-3-methylbut-2-en-1-yl diphosphate reductase: RN08_1246, RN08_3729.

This pathway is Terpenoid backbone biosynthesis - Mycobacterium tuberculosis variant microti.
KEGG pathway mmic00900
Class: Metabolism > Metabolism of terpenoids and polyketides

Terpenoids, also known as isoprenoids, are a large class of natural products consisting of isoprene (C5) units. There are two biosynthetic pathways, the mevalonate pathway and the non-mevalonate pathway or the MEP/DOXP pathway, for the terpenoid building blocks: isopentenyl diphosphate (IPP) and dimethylallyl diphosphate (DMAPP). The action of prenyltransferases then generates higher-order building blocks: geranyl diphosphate (GPP), farsenyl diphosphate (FPP), and geranylgeranyl diphosphate (GGPP), which are the precursors of monoterpenoids (C10), sesquiterpenoids (C15), and diterpenoids (C20), respectively. Condensation of these building blocks gives rise to the precursors of sterols (C30) and carotenoids (C40). The MEP/DOXP pathway is absent in higher animals and fungi, but in green plants the MEP/DOXP and mevalonate pathways co-exist in separate cellular compartments. The MEP/DOXP pathway, operating in the plastids, is responsible for the formation of essential oil monoterpenes and linalyl acetate, some sesquiterpenes, diterpenes, and carotenoids and phytol. The mevalonate pathway, operating in the cytosol, gives rise to triterpenes, sterols, and most sesquiterpenes.

## Modules complete in this genome
  C10-C20 isoprenoid biosynthesis, bacteria (M00364)
  C10-C20 isoprenoid biosynthesis, archaea (M00365)
  C5 isoprenoid biosynthesis, non-mevalonate pathway (M00096)
